One subsystem of AGORA2 Streptococcus mutans SA41, a genome-scale metabolic model of Streptococcus mutans SA41, version 2.01: 54 reactions and 47 genes.

1. Adenylate Kinase, EC 2.7.4.3
   AMP + ATP ⇌ 2 ADP  (cytosol)
   Genes: 857103.3.556_17.peg

2. adenylate kinase (dTTP)
   AMP + dTTP ⇌ ADP + dTDP  (cytosol)
   Genes: 857103.3.556_17.peg

3. Adentylate Kinase (GTP), EC 2.7.4.10, 2.7.4.4
   AMP + GTP ⇌ ADP + GDP  (cytosol)
   Genes: 857103.3.556_17.peg

4. Adenylate Cyclase, EC 4.6.1.1
   ATP → 3,5-cyclic AMP(1-) + Diphosphate  (cytosol)
   Genes: (SMU104_RS08255 or WP_002262290.1) or (SMU104_RS08255 or WP_002262290.1)

5. ADPribose Diphosphatase, EC 3.6.1.13
   ADPribose + H2O → AMP + 2 H+ + alpha-D-Ribose 5-phosphate  (cytosol)
   Genes: SMU104_RS09345 or I6L88_RS01585 [WP_002263613.1] or SMU104_RS03815 or WP_002263556.1

6. Adenylosuccinate Synthase, EC 6.3.4.4
   L-aspartate + GTP + IMP → N6-(1,2-Dicarboxyethyl)-AMP + GDP + 2 H+ + phosphate  (cytosol)
   Genes: 857103.3.789.peg

7. 3, 5-Bisphosphate Nucleotidase, EC 3.1.3.7, 3.1.3.97
   H2O + adenosine 3,5-bismonophosphate(4-) → AMP + phosphate  (cytosol)

8. CTP Synthase (NH3), EC 6.3.4.2
   ATP + Ammonium + UTP → ADP + CTP + 2 H+ + phosphate  (cytosol)
   Genes: SMU104_RS01315 or (WP_002264885.1 or SMU104_RS02755)

9. adenylate kinase (CTP)
   AMP + CTP ⇌ ADP + CDP  (cytosol)
   Genes: 857103.3.556_17.peg

10. Cytidylate Kinase (CMP), EC 2.7.4.14, 2.7.4.25
   ATP + CMP ⇌ ADP + CDP  (cytosol)
   Genes: SMU104_RS08685 or WP_002266688.1

11. Ribonucleoside-Diphosphate Reductase (CDP), EC 1.17.4.1
   CDP + Reduced thioredoxin → dCDP + H2O + Oxidized thioredoxin  (cytosol)
   Genes: SMU104_RS04490 and SMU104_RS04485 and SMU104_RS00755

12. adenylate kinase (dCTP)
   AMP + dCTP ⇌ ADP + dCDP  (cytosol)
   Genes: 857103.3.556_17.peg

13. Cytidylate Kinase (dCMP), EC 2.7.4.13, 2.7.4.14, 2.7.4.25
   ATP + dCMP ⇌ ADP + dCDP  (cytosol)
   Genes: WP_002266688.1 or SMU104_RS08685

14. ribonucleoside-triphosphate reductase (CTP), EC 1.17.4.2
   CTP + Reduced thioredoxin → dCTP + H2O + Oxidized thioredoxin  (cytosol)
   Genes: SMU104_RS05790

15. ATPcytidine 5-Phosphotransferase, EC 2.7.1.213, 2.7.1.48
   ATP + Cytidine → ADP + CMP + H+  (cytosol)
   Genes: SMU104_RS00585 or WP_002264340.1

16. cytidine kinase (GTP), EC 2.7.1.213, 2.7.1.48
   Cytidine + GTP → CMP + GDP + H+  (cytosol)
   Genes: SMU104_RS00585 or WP_002264340.1

17. ITPcytidine 5-phosphotransferase, EC 2.7.4.14
   Cytidine + ITP(3-) → CMP + H+ + IDP(3-)  (cytosol)
   Genes: WP_002266688.1 or SMU104_RS08685

18. UTPcytidine 5-phosphotransferase, EC 2.7.1.48
   Cytidine + UTP → CMP + H+ + UDP  (cytosol)
   Genes: SMU104_RS00585 or WP_002264340.1

19. Deoxyguanylate Kinase (dGMP:ATP), EC 2.7.4.12, 2.7.4.13, 2.7.4.8
   ATP + dGMP ⇌ ADP + dGDP  (cytosol)
   Genes: (SMU104_RS05125 or gmk [WP_002263045.1]) or (gmk [WP_002263045.1] or SMU104_RS05125)

20. adenylate kinase (dGTP)
   AMP + dGTP ⇌ ADP + dGDP  (cytosol)
   Genes: 857103.3.556_17.peg

21. Deoxyuridine Kinase (ATP:Deoxyuridine), EC 2.7.1.145, 2.7.1.21
   ATP + Deoxyuridine → ADP + dUMP + H+  (cytosol)
   Genes: WP_002266760.1 or SMU104_RS08080

22. Thymidylate Synthase, EC 2.1.1.45
   dUMP + 5,10-Methylenetetrahydrofolate → 7,8-Dihydrofolate + dTMP  (cytosol)
   Genes: 857103.3.622_20.peg

23. DTMP Kinase, EC 2.7.4.12, 2.7.4.13, 2.7.4.9
   ATP + dTMP → ADP + dTDP  (cytosol)
   Genes: WP_002262681.1 or SMU104_RS07360

24. ATP:dUMP Phosphotransferase, EC 3.2.1.18
   ATP + dUMP ⇌ ADP + dUDP  (cytosol)
   Genes: SMU104_RS05125 or gmk [WP_002263045.1]

25. adenylate kinase (dUTP)
   AMP + dUTP ⇌ ADP + dUDP  (cytosol)
   Genes: 857103.3.556_17.peg

26. Deoxyuridine Phosphorylase, EC 2.4.2.1, 2.4.2.2, 2.4.2.3, 2.4.2.4
   Deoxyuridine + phosphate ⇌ 2-Deoxy-D-ribose 1-phosphate + uracil  (cytosol)
   Genes: (SMU104_RS01580 or SMU104_RS01570 or SMU104_RS0109535) or (SMU104_RS07910 or WP_002266783.1) or (deoD [WP_002263215.1] or WP_002267072.1 or WP_002267459.1)

27. IMP Dehydrogenase, EC 1.1.1.205
   H2O + IMP + NAD+ → H+ + NADH + Xanthosine 5-phosphate  (cytosol)
   Genes: 857103.3.256_19.peg

28. GMP Synthase, EC 6.3.5.2
   ATP + L-glutamine + H2O + Xanthosine 5-phosphate → AMP + L-glutamate + GMP + 2 H+ + Diphosphate  (cytosol)
   Genes: 857103.3.934_17.peg

29. Guanylate Kinase (GMP:ATP), EC 2.7.4.8
   ATP + GMP ⇌ ADP + GDP  (cytosol)
   Genes: (SMU104_RS05125 or gmk [WP_002263045.1]) or (SMU104_RS05125 or gmk [WP_002263045.1])

30. guanylate kinase (GMPdATP), EC 2.7.4.8
   dATP + GMP ⇌ dADP + GDP  (cytosol)
   Genes: gmk [WP_002263045.1] or SMU104_RS05125

31. adenylate kinase (dATP)
   AMP + dATP ⇌ ADP + dADP  (cytosol)
   Genes: 857103.3.556_17.peg

32. ATP:AMP Phosphotransferase Ec:2.7.4.11
   ATP + dAMP(2-) ⇌ ADP + dADP  (cytosol)
   Genes: I6L88_RS07980 [WP_002262319.1] or SMU104_RS06670

33. 5-Nucleotidase (GMP), EC 3.1.3.5
   GMP + H2O → Guanosine + phosphate  (cytosol)
   Genes: SMU104_RS01265

34. Guanosine Aminohydrolase, EC 3.5.4.15
   Guanosine + H2O + H+ ⇌ Ammonium + xanthosine  (cytosol)
   Genes: hisI [WP_002267427.1] or SMU104_RS01770

35. Purine-Nucleoside Phosphorylase (Xanthosine), EC 2.4.2.-, 2.4.2.1
   phosphate + xanthosine ⇌ alpha-D-Ribose 1-phosphate + Xanthine  (cytosol)
   Genes: (SMU104_RS01570 or SMU104_RS0109535 or SMU104_RS01580) or (WP_002267459.1 or WP_002267072.1 or deoD [WP_002263215.1])

36. Purine-Nucleoside Phosphorylase (Adenosine), EC 2.4.2.1
   Adenosine + phosphate ⇌ Adenine + alpha-D-Ribose 1-phosphate  (cytosol)
   Genes: (SMU104_RS0109535 or SMU104_RS01570 or SMU104_RS01580) or (WP_002267072.1 or WP_002267459.1 or deoD [WP_002263215.1])

37. 5-Nucleotidase (XMP), EC 3.1.3.5
   H2O + Xanthosine 5-phosphate → phosphate + xanthosine  (cytosol)
   Genes: SMU104_RS01265

38. ATP:nucleoside-phosphate phosphotransferase
   ATP + Nucleoside phosphate ⇌ ADP + Nucleoside diphosphate  (cytosol)
   Genes: SMU104_RS05125 or gmk [WP_002263045.1]

39. 5-Nucleotidase (dAMP), EC 3.1.3.5, 3.1.3.89
   dAMP(2-) + H2O → 2-deoxyadenosine + phosphate  (cytosol)
   Genes: SMU104_RS01265

40. Deoxyadenosine Deaminase, EC 3.5.4.4
   2-deoxyadenosine + H2O + H+ → Deoxyinosine + Ammonium  (cytosol)
   Genes: WP_002267283.1 or SMU104_RS03100

41. 5-Nucleotidase (AMP), EC 3.1.3.5
   AMP + H2O → Adenosine + phosphate  (cytosol)
   Genes: SMU104_RS01265

42. Adenosine Kinase, EC 2.7.1.20, 2.7.1.74
   Adenosine + ATP → ADP + AMP + H+  (cytosol)
   Genes: WP_032535063.1 or SMU104_RS09245

43. 5-Nucleotidase (dGMP), EC 3.1.3.5, 3.1.3.89
   dGMP + H2O → Deoxyguanosine + phosphate  (cytosol)
   Genes: SMU104_RS01265

44. Ribonucleoside-Diphosphate Reductase (ADP), EC 1.17.4.1
   ADP + Reduced thioredoxin → dADP + H2O + Oxidized thioredoxin  (cytosol)
   Genes: SMU104_RS04485 and SMU104_RS00755 and SMU104_RS04490

45. Ribonucleoside-Diphosphate Reductase (GDP), EC 1.17.4.1
   GDP + Reduced thioredoxin → dGDP + H2O + Oxidized thioredoxin  (cytosol)
   Genes: SMU104_RS04490 and SMU104_RS04485 and SMU104_RS00755

46. Ribonucleoside-Diphosphate Reductase (UDP), EC 1.17.4.1
   Reduced thioredoxin + UDP → dUDP + H2O + Oxidized thioredoxin  (cytosol)
   Genes: SMU104_RS04485 and SMU104_RS00755 and SMU104_RS04490

47. ribonucleoside-triphosphate reductase (ATP), EC 1.17.4.2
   ATP + Reduced thioredoxin → dATP + H2O + Oxidized thioredoxin  (cytosol)
   Genes: SMU104_RS05790

48. ribonucleoside-triphosphate reductase (GTP), EC 1.17.4.2
   GTP + Reduced thioredoxin → dGTP + H2O + Oxidized thioredoxin  (cytosol)
   Genes: SMU104_RS05790

49. Nucleoside triphosphate tripolyhydrolase, EC 3.1.5.1
   dGTP + H2O → Deoxyguanosine + triphosphate(5-)  (cytosol)
   Genes: WP_002267546.1 or SMU104_RS08780

50. adenylate kinase (Inorganic triphosphate), EC 2.7.4.3
   AMP + triphosphate(5-) ⇌ ADP + Diphosphate  (cytosol)
   Genes: SMU104_RS06670 or I6L88_RS07980 [WP_002262319.1]

51. ribonucleoside-triphosphate reductase (UTP), EC 1.17.4.2
   Reduced thioredoxin + UTP → dUTP + H2O + Oxidized thioredoxin  (cytosol)
   Genes: SMU104_RS05790

52. Thymidine Kinase (ATP:Thymidine), EC 2.7.1.145, 2.7.1.21
   ATP + Thymidine → ADP + dTMP + H+  (cytosol)
   Genes: SMU104_RS08080 or WP_002266760.1

53. UMP Kinase, EC 2.7.4.14, 2.7.4.22, 2.7.4.4
   ATP + UMP ⇌ ADP + UDP  (cytosol)
   Genes: (SMU104_RS06670 or I6L88_RS07980 [WP_002262319.1]) or (gmk [WP_002263045.1] or SMU104_RS05125)

54. Uridine triphosphate:AMP phosphotransferase, EC 2.7.4.10
   AMP + UTP ⇌ ADP + UDP  (cytosol)
   Genes: 857103.3.556_17.peg

Subsystem: Nucleotide interconversion